Path2Models BMID000000141776: Folate biosynthesis
Organism: Erwinia billingiae (strain Eb661)
29 reactions and 31 genes.
The model assigns no subsystems; reactions are grouped by the KEGG pathway of their KEGG reaction, so a group may be only a fragment of its pathway. Arrows are two-way because the pipeline did not curate directions.

reaction | equation | compartment | EC | gene rule | PMID
MNXR14999_i: dihydrofolate:NAD+ oxidoreductase | H(+) + NADH(2-) + folate <=> dihydrofolate(2-) + NAD(+) | intracellular | 1.5.1.3 | folA | -
MNXR14705_i: 5,6,7,8-tetrahydrofolate:NAD+ oxidoreductase | H(+) + NADH(2-) + dihydrofolate(2-) <=> (6S)-5,6,7,8-tetrahydrofolate + NAD(+) | intracellular | 1.5.1.3 | folA | -
MNXR14706_i: 5,6,7,8-tetrahydrofolate:NAD+ oxidoreductase | 2 H(+) + 2 NADH(2-) + folate <=> (6S)-5,6,7,8-tetrahydrofolate + 2 NAD(+) | intracellular | 1.5.1.3 | folA | -
MNXR1561_i: 5,6,7,8-tetrahydrofolate:NADP+ oxidoreductase | H(+) + dihydrofolate(2-) + NADPH <=> NADP(+) + (6S)-5,6,7,8-tetrahydrofolate | intracellular | 1.5.1.3 | folA or MetaCyc_GHYX_724_MONOMER | -
MNXR2269_i: dihydrofolate:NADP+ oxidoreductase | H(+) + NADPH + folate <=> dihydrofolate(2-) + NADP(+) | intracellular | 1.5.1.3 | folA | -
MNXR32670_i: 7,8-dihydropteroate:L-glutamate ligase (ADP-forming) | H(+) + dihydrofolate(2-) + ADP + phosphate <=> ATP + L-glutamate + 7,8-dihydropteroate | intracellular | 6.3.2.12, 6.3.2.17 | folC or MetaCyc_GHYX_3177_MONOMER | -
MNXR55231_i: 2-amino-4-hydroxy-6-hydroxymethyl-7,8-dihydropteridine-diphosphate:4-aminobenzoate 2-amino-4-hydroxydihydropteridine-6-methenyltransferase | 2-Amino-4-hydroxy-6-hydroxymethyl-7,8-dihydropteridine diphosphate + 4-aminobenzoate <=> diphosphate(3-) + 7,8-dihydropteroate | intracellular | 2.5.1.15 | folP or MetaCyc_GHYX_4100_MONOMER | -
MNXR1587_i: 2-amino-4-hydroxy-6-hydroxymethyl-7,8-dihydropteridine:4-aminobenzoate 2-amino-4-hydroxydihydropteridine-6-methenyltransferase | H2O + 7,8-dihydropteroate <=> 4-aminobenzoate + 2-amino-6-(hydroxymethyl)-7,8-dihydropteridin-4-ol | intracellular | 2.5.1.15 | folP | -
MNXR55638_i: ATP:2-amino-4-hydroxy-6-hydroxymethyl-7,8-dihydropteridine 6'-pyrophosphotransferase | H(+) + 2-Amino-4-hydroxy-6-hydroxymethyl-7,8-dihydropteridine diphosphate + AMP <=> ATP + 2-amino-6-(hydroxymethyl)-7,8-dihydropteridin-4-ol | intracellular | 2.7.6.3 | folK or MetaCyc_GHYX_821_MONOMER | -
MNXR1567_i: 2-amino-4-hydroxy-6-(D-erythro-1,2,3-trihydroxypropyl)-7,8-dihydropteridine glycolaldehyde-lyase | 7,8-dihydroneopterin <=> glycolaldehyde + 2-amino-6-(hydroxymethyl)-7,8-dihydropteridin-4-ol | intracellular | 4.1.2.25 | folB or MetaCyc_GHYX_3964_MONOMER | -
MNXR467_i: 4-amino-4-deoxychorismate pyruvate-lyase | H(+) + pyruvate + 4-aminobenzoate <=> 4-amino-4-deoxychorismate(1-) | intracellular | 4.1.3.38 | pabC or MetaCyc_GHYX_1718_MONOMER or MetaCyc_GHYX_1717_MONOMER | -
MNXR30623_i: chorismate:L-glutamine aminotransferase | chorismate(2-) + L-glutamine zwitterion <=> 4-amino-4-deoxychorismate(1-) + L-glutamate | intracellular | 2.6.1.85 | pabB or EBC_RS22575 or MetaCyc_GHYX_921_MONOMER or MetaCyc_GHYX_2516_MONOMER or MetaCyc_GHYX_2677_MONOMER or MetaCyc_GHYX_4271_MONOMER | -
MNXR36005_i: Tetrahydrofolyl-[Glu](n):L-glutamate gamma-ligase (ADP-forming) | Tetrahydrofolyl-[Glu](n) + ATP + L-glutamate <=> Tetrahydrofolyl-[Glu](n) + ADP + phosphate | intracellular | 6.3.2.17 | folC | -
MNXR55940_i: Tetrahydrofolate:L-glutamate gamma-ligase (ADP-forming) | ATP + (6S)-5,6,7,8-tetrahydrofolate + L-glutamate <=> a tetrahydrofolate-glutamate + ADP + phosphate | intracellular | 6.3.2.17 | folC | -
MNXR61132_i: GTP 8,9-lyase (cyclic pyranopterin monophosphate-forming) | H2O + GTP <=> diphosphate(3-) + cyclic pyranopterin monophosphate hydrate | intracellular | 4.1.99.18 | moaA or moaC | -
MNXR61133_i: R09395 | cyclic pyranopterin monophosphate hydrate + 2 a sulfur acceptor <=> Molybdopterin | intracellular | - | moaD or moaE | -
MNXR1717_i: R04638 | H2O + 7,8-dihydroneopterin 3'-triphosphate(4-) <=> H(+) + diphosphate(3-) + 7,8-dihydroneopterin 3'-phosphate(2-) | intracellular | 3.6.1.-, 3.6.1.n4 | - | -
MNXR1716_i: R04621 | phosphate + 7,8-dihydroneopterin <=> 7,8-dihydroneopterin 3'-phosphate(2-) + H2O | intracellular | 3.6.1.- | - | -
MNXR14707_i: 5,6,7,8-tetrahydrofolate:NADP+ oxidoreductase | 2 H(+) + 2 NADPH + folate <=> 2 NADP(+) + (6S)-5,6,7,8-tetrahydrofolate | intracellular | 1.5.1.3 | folA | -
MNXR8748_i: 7-aminomethyl-7-carbaguanine:NADP+ oxidoreductase | 3 H(+) + 7-cyano-7-deazaguanine + 2 NADPH <=> 7-ammoniomethyl-7-deazaguanine + 2 NADP(+) | intracellular | 1.7.1.13 | queF or MetaCyc_GHYX_3647_MONOMER | -
MNXR59148_i: GTP 8,9-hydrolase | H(+) + H2O + GTP <=> Formamidopyrimidine nucleoside triphosphate | intracellular | 3.5.4.16 | folE | -
MNXR59764_i: formamidopyrimidine nucleoside triphosphate amidohydrolase | H2O + Formamidopyrimidine nucleoside triphosphate <=> 2 H(+) + formate + triaminopyrimidine triphosphate | intracellular | 3.5.4.16 | folE | -
MNXR59765_i: 2,5-Diaminopyrimidine nucleoside triphosphate mutase | H(+) + triaminopyrimidine triphosphate <=> 2,5-Diamino-6-(5'-triphosphoryl-3',4'-trihydroxy-2'-oxopentyl)- amino-4-oxopyrimidine | intracellular | 3.5.4.16 | folE | -
MNXR59688_i: 2-Amino-4-hydroxy-6-(erythro-1,2,3-trihydroxypropyl) dihydropteridine triphosphate hydrolase | H(+) + H2O + 7,8-dihydroneopterin 3'-triphosphate(4-) <=> 2,5-Diamino-6-(5'-triphosphoryl-3',4'-trihydroxy-2'-oxopentyl)- amino-4-oxopyrimidine | intracellular | 3.5.4.16 | folE | -
MNXR19155_i: 7-carboxy-7-carbaguanine:ammonia ligase (ADP-forming) | H(+) + H2O + 7-cyano-7-deazaguanine + ADP + phosphate <=> NH4(+) + ATP + 7-carboxy-7-deazaguanine | intracellular | 6.3.4.20 | queC | -
MNXR61298_i: 6-carboxy-5,6,7,8-tetrahydropterin ammonia-lyase | H(+) + 6-carboxy-5,6,7,8-tetrahydropterin <=> NH4(+) + 7-carboxy-7-deazaguanine | intracellular | 4.3.99.3 | queE | -
MNXR603_i: 2-Amino-4-hydroxy-6-(erythro-1,2,3-trihydroxypropyl) dihydropteridine triphosphate phosphohydrolase (alkaline optimum) | 3 H2O + 7,8-dihydroneopterin 3'-triphosphate(4-) <=> 2 H(+) + 3 phosphate + 7,8-dihydroneopterin | intracellular | 3.1.3.1 | phoA | -
MNXR4511_i: 2-amino-4-hydroxy-6-(erythro-1,2,3-trihydroxypropyl) dihydropteridine triphosphate lyase | H(+) + triphosphate(4-) + 6-pyruvoyl-5,6,7,8-tetrahydropterin <=> H(+) + 7,8-dihydroneopterin 3'-triphosphate(4-) | intracellular | 4.2.3.12 | queD or MetaCyc_GHYX_3625_MONOMER | -
MNXR19140_i: 7,8-dihydroneopterin 3'-triphosphate acetaldehyde-lyase (6-carboxy-5,6,7,8-tetrahydropterin and triphosphate-forming) | H(+) + H2O + 7,8-dihydroneopterin 3'-triphosphate(4-) <=> 2 H(+) + 6-carboxy-5,6,7,8-tetrahydropterin + triphosphate(4-) + acetaldehyde | intracellular | 4.1.2.50 | queD | -